Transport in an organism or community that the file does not name
Subsystem of SRR9206474.asm1 (Gibbons-Lab/2021_microbiome_course_data), a genome-scale metabolic model of an organism or community that the file does not name. It holds 161 reactions and 88 genes.
The model file names no subsystems; reactions are grouped by the subsystem or pathway that their identifiers have in BiGG, VMH, KEGG or MetaCyc, so a group may be only a fragment of its pathway.

- 2-Phosphoglycolate [extracellular space] + H+ [extracellular space] <-> 2-Phosphoglycolate [cytosol] + H+ [cytosol]. 2 Phosphoglycolate transport inout via proton symport, no gene assigned.
- 3 AMP [extracellular space] + H+ [extracellular space] -> 3 AMP [cytosol] + H+ [cytosol]. 3  AMP transport inout via proton symport, no gene assigned.
- 3 CMP [extracellular space] + H+ [extracellular space] -> 3 CMP [cytosol] + H+ [cytosol]. 3  CMP transport in via proton symport, no gene assigned.
- 3 methylbutanoic acid [cytosol] + H+ [cytosol] <-> 3 methylbutanoic acid [extracellular space] + H+ [extracellular space]. 3 methylbutanoic acid transport H symport, no gene assigned.
- 3 UMP [extracellular space] + H+ [extracellular space] -> 3 UMP [cytosol] + H+ [cytosol]. 3  UMP transport in via proton symport, no gene assigned.
- Trans 4 Hydroxy L proline [extracellular space] <-> Trans 4 Hydroxy L proline [cytosol]. Trans-4-Hydroxy-L-proline transport (transport mechanism unknown - evidence from biolog data), no gene assigned.
- 5-Dehydro-D-gluconate [extracellular space] <-> 5-Dehydro-D-gluconate [cytosol]. 5-Dehydro-D-gluconate transport (transport mechanism unknown - evidence from biolog data), no gene assigned.
- Ala-Gln [extracellular space] + ATP [cytosol] + H2O [cytosol] -> ADP [cytosol] + Ala-Gln [cytosol] + H+ [cytosol] + Phosphate [cytosol]. Dipeptide transport via ABC system ala-gln, encoded by k141_3174_13.
- L-alanylglycine [extracellular space] + ATP [cytosol] + H2O [cytosol] -> ADP [cytosol] + L-alanylglycine [cytosol] + H+ [cytosol] + Phosphate [cytosol]. Dipeptide transport via ABC system ala-gly, encoded by k141_3174_13.
- Ala-His [extracellular space] + ATP [cytosol] + H2O [cytosol] -> ADP [cytosol] + Ala-His [cytosol] + H+ [cytosol] + Phosphate [cytosol]. Dipeptide transport via ABC system ala-his, encoded by k141_3174_13.
- Ala-Leu [extracellular space] + ATP [cytosol] + H2O [cytosol] -> ADP [cytosol] + Ala-Leu [cytosol] + H+ [cytosol] + Phosphate [cytosol]. Dipeptide transport via ABC system ala-leu, encoded by k141_3174_13.
- Ala-L-Thr-L [extracellular space] + ATP [cytosol] + H2O [cytosol] -> ADP [cytosol] + Ala-L-Thr-L [cytosol] + H+ [cytosol] + Phosphate [cytosol]. Dipeptide transport via ABC system ala-thr, encoded by k141_3174_13.
- L-Alanine [extracellular space] + ATP [cytosol] + H2O [cytosol] -> ADP [cytosol] + L-Alanine [cytosol] + H+ [cytosol] + Phosphate [cytosol]. L-alanine transport via ABC system, encoded by k141_1500_15 or k141_2976_6 or k141_3097_7 or k141_479_66.
- L-Arabinose [extracellular space] + H+ [extracellular space] -> L-Arabinose [cytosol] + H+ [cytosol]. L-arabinose transport via proton symport, encoded by k141_2152_150.
- L-Asparagine [extracellular space] + H+ [extracellular space] -> L-Asparagine [cytosol] + H+ [cytosol]. L asparagine reversible transport via proton symport, encoded by k141_1864_37.
- Arsenite [cytosol] <-> Arsenite [extracellular space]. Arsenite transport via diffusion (extracellular to cytoplasm), no gene assigned.
- L-Aspartate [extracellular space] + ATP [cytosol] + H2O [cytosol] -> ADP [cytosol] + L-Aspartate [cytosol] + H+ [cytosol] + Phosphate [cytosol]. L-aspartate transport via ABC system (EC 3.6.3.21), encoded by k141_1500_15 or k141_2976_8 or k141_3097_7 or k141_479_66.
- L-Aspartate [extracellular space] + H+ [extracellular space] -> L-Aspartate [cytosol] + H+ [cytosol]. L aspartate reversible transport via proton symport, encoded by k141_1864_37.
- ATP [cytosol] + Calcium [cytosol] + H2O [cytosol] -> ADP [cytosol] + Calcium [extracellular space] + H+ [cytosol] + Phosphate [cytosol]. Calcium efflux  via ABC system (EC 3.6.3.8), encoded by k141_479_31.
- ATP [cytosol] + Cadmium [cytosol] + H2O [cytosol] -> ADP [cytosol] + Cadmium [extracellular space] + H+ [cytosol] + Phosphate [cytosol]. Cadmium transport out via ABC system (EC 3.6.3.3, 3.6.3.46), encoded by k141_479_55 or k141_483_33.
- ATP [cytosol] + Choline [extracellular space] + H2O [cytosol] -> ADP [cytosol] + Choline [cytosol] + H+ [cytosol] + Phosphate [cytosol]. Choline transport via ABC system, encoded by k141_1963_2 or (k141_1963_2 and k141_1983_45).
- ATP [cytosol] + Choline sulfate [extracellular space] + H2O [cytosol] -> ADP [cytosol] + Choline sulfate [cytosol] + H+ [cytosol] + Phosphate [cytosol]. Choline sulfate transport in via ABC system, encoded by k141_1963_2.
- ATP [cytosol] + L-Carnitine [extracellular space] + H2O [cytosol] -> ADP [cytosol] + L-Carnitine [cytosol] + H+ [cytosol] + Phosphate [cytosol]. L-carnitine transport via ABC system, encoded by k141_1963_2.
- ATP [cytosol] + L-Cysteine [extracellular space] + H2O [cytosol] -> ADP [cytosol] + L-Cysteine [cytosol] + H+ [cytosol] + Phosphate [cytosol]. L-cysteine transport via ABC system (EC 3.6.3.21), encoded by k141_1500_15 or k141_3097_7 or k141_479_66.
- Chloride [extracellular space] <-> Chloride [cytosol]. Major Facilitator(MFS) TCDB:2.A.1.14.6, encoded by k141_3042_36.
- Dodecanoate (n-C12:0) [periplasm] + H+ [periplasm] -> Dodecanoate (n-C12:0) [cytosol] + H+ [cytosol]. Dodecanoate transport via proton symport, no gene assigned.
- Ala L asp L [extracellular space] + ATP [cytosol] + H2O [cytosol] -> ADP [cytosol] + Ala L asp L [cytosol] + H+ [cytosol] + Phosphate [cytosol]. Dipeptide transport via ABC system  ala asp, encoded by k141_3174_13.
- ATP [cytosol] + Gly glu L [extracellular space] + H2O [cytosol] -> ADP [cytosol] + Gly glu L [cytosol] + H+ [cytosol] + Phosphate [cytosol]. Dipeptide transport via ABC system  gly glu, encoded by k141_3174_13.
- ATP [cytosol] + H2O [cytosol] + Met L ala L C8H16N2O3S [extracellular space] -> ADP [cytosol] + H+ [cytosol] + Met L ala L C8H16N2O3S [cytosol] + Phosphate [cytosol]. Dipeptide transport via ABC system  met ala, encoded by k141_3174_13.
- ATP [cytosol] + Gly asp L [extracellular space] + H2O [cytosol] -> ADP [cytosol] + Gly asp L [cytosol] + H+ [cytosol] + Phosphate [cytosol]. Dipeptide transport via ABC system  gly asp, encoded by k141_3174_13.
- ATP [cytosol] + Gly pro L C7H12N2O3 [extracellular space] + H2O [cytosol] -> ADP [cytosol] + Gly pro L C7H12N2O3 [cytosol] + H+ [cytosol] + Phosphate [cytosol]. Dipeptide transport via ABC system  gly pro L, encoded by k141_3174_13.
- ATP [cytosol] + Cys Gly [extracellular space] + H2O [cytosol] -> ADP [cytosol] + Cys Gly [cytosol] + H+ [cytosol] + Phosphate [cytosol]. Dipeptide transport via ABC system  cgly, encoded by k141_3174_13.
- Ala L glu L [extracellular space] + ATP [cytosol] + H2O [cytosol] -> ADP [cytosol] + Ala L glu L [cytosol] + H+ [cytosol] + Phosphate [cytosol]. Dipeptide transport via ABC system  ala glu, encoded by k141_3174_13.
- ATP [cytosol] + Gly asn L [extracellular space] + H2O [cytosol] -> ADP [cytosol] + Gly asn L [cytosol] + H+ [cytosol] + Phosphate [cytosol]. Dipeptide transport via ABC system  gly asn, encoded by k141_3174_13.
- 5'-deoxyribose [cytosol] -> 5'-deoxyribose [extracellular space]. 5-Deoxy-D-ribose transport by diffusion, no gene assigned.
- 1-deoxy-D-xylulose [extracellular space] <-> 1-deoxy-D-xylulose [periplasm]. 1-deoxy-d-xyluose transport, no gene assigned.
- ATP [cytosol] + Fe2+ [extracellular space] + H2O [cytosol] -> ADP [cytosol] + Fe2+ [cytosol] + H+ [cytosol] + Phosphate [cytosol]. Iron (II) transport via ABC system, encoded by k141_1996_21 or k141_636_153 or k141_709_49 or (k141_1862_40 and k141_636_153).
- ATP [cytosol] + Iron (Fe3+) [extracellular space] + H2O [cytosol] -> ADP [cytosol] + Iron (Fe3+) [cytosol] + H+ [cytosol] + Phosphate [cytosol]. Iron (III) transport via ABC system (EC 3.6.3.30), encoded by k141_1001_2 or k141_1862_39 or k141_243_21 or k141_2890_1 or k141_636_152 or k141_636_153 or (k141_1862_39 and k141_636_152) or (k141_243_21 and k141_636_152) or (k141_636_152 and k141_636_153).
- ATP [cytosol] + 2 Citrate [extracellular space] + Iron (Fe3+) [extracellular space] + H2O [cytosol] -> ADP [cytosol] + 2 Citrate [cytosol] + Iron (Fe3+) [cytosol] + H+ [cytosol] + Phosphate [cytosol]. Iron  III  dicitrate transport via ABC system, encoded by k141_3352_119 or (k141_1862_39 and k141_1862_40) or (k141_1862_39 and k141_636_152) or (k141_1862_40 and k141_243_21) or (k141_1862_40 and k141_3097_33) or (k141_3097_33 and k141_636_152).
- D-Fructose [periplasm] + H+ [periplasm] -> D-Fructose [cytosol] + H+ [cytosol]. D-fructose transport in via proton symport (periplasm), encoded by k141_2078_6.
- D Galactarate [extracellular space] + H+ [extracellular space] -> D Galactarate [cytosol] + H+ [cytosol]. Galactarate transport in via proton symport, no gene assigned.
- D-Galactarate [extracellular space] <-> D-Galactarate [cytosol]. D-Galactarate transport (transport mechanism unknown - evidence from biolog data), no gene assigned.
- ATP [cytosol] + Galactomannan(n=4 repeat units mannose, alpha-1,4 man) [extracellular space] + H2O [cytosol] -> ADP [cytosol] + Galactomannan(n=4 repeat units mannose, alpha-1,4 man) [cytosol] + H+ [cytosol] + Phosphate [cytosol]. Galactomannan transport via ABC system, encoded by k141_2620_2.
- ATP [cytosol] + Galactomannan(n=6 repeat units mannose, alpha-1,4 man) [extracellular space] + H2O [cytosol] -> ADP [cytosol] + Galactomannan(n=6 repeat units mannose, alpha-1,4 man) [cytosol] + H+ [cytosol] + Phosphate [cytosol]. Galactomannan transport via ABC system, encoded by k141_2620_2.
- Galactitol [extracellular space] + Phosphoenolpyruvate [cytosol] -> Galactitol 1-phosphate [cytosol] + Pyruvate [cytosol]. Galactitol transport via PEP:Pyr PTS, encoded by k141_580_44.
- D-Galactose [extracellular space] + Phosphoenolpyruvate [cytosol] <-> D-Galactose 6-phosphate [cytosol] + Pyruvate [cytosol]. Galactose transport via PTS, no gene assigned.
- D-Galacturonate [extracellular space] + H+ [extracellular space] -> D-Galacturonate [cytosol] + H+ [cytosol]. D-galacturonate transport via proton symport, reversible, encoded by k141_580_46.
- D-Galactose [extracellular space] + H+ [extracellular space] -> D-Galactose [cytosol] + H+ [cytosol]. D galactose transport in via proton symport, encoded by k141_1523_11 or k141_2152_150 or k141_709_52.
- ATP [cytosol] + Glucomannan (n=4 repeat units, glc beta-1,4 man) [extracellular space] + H2O [cytosol] -> ADP [cytosol] + Glucomannan (n=4 repeat units, glc beta-1,4 man) [cytosol] + H+ [cytosol] + Phosphate [cytosol]. Glucomannan transport via ABC system, encoded by k141_2620_2.
- ATP [cytosol] + Glucomannan (n=6 repeat units, glc beta-1,4 man) [extracellular space] + H2O [cytosol] -> ADP [cytosol] + Glucomannan (n=6 repeat units, glc beta-1,4 man) [cytosol] + H+ [cytosol] + Phosphate [cytosol]. Glucomannan transport via ABC system, encoded by k141_2620_2.
- D-Glucuronate [extracellular space] + H+ [extracellular space] -> D-Glucuronate [cytosol] + H+ [cytosol]. D-glucuronate transport via proton symport, reversible, encoded by k141_580_46.
- ATP [cytosol] + L-Glutamine [extracellular space] + H2O [cytosol] -> ADP [cytosol] + L-Glutamine [cytosol] + H+ [cytosol] + Phosphate [cytosol]. L-glutamine transport via ABC system (EC 3.6.3.21), encoded by k141_1500_15 or k141_1523_25 or k141_1983_45 or k141_3097_7 or k141_479_66.
- ATP [cytosol] + Beta-1,3/1,4-glucan (Barley, n=6, Glc beta1->3,4 Glc) [extracellular space] + H2O [cytosol] -> ADP [cytosol] + Beta-1,3/1,4-glucan (Barley, n=6, Glc beta1->3,4 Glc) [cytosol] + H+ [cytosol] + Phosphate [cytosol]. Glucan transport via ATP transporter, no gene assigned.
- ATP [cytosol] + Beta-1,3/1,4-glucan (Barley, n=4, Glc beta1->3,4 Glc) [extracellular space] + H2O [cytosol] -> ADP [cytosol] + Beta-1,3/1,4-glucan (Barley, n=4, Glc beta1->3,4 Glc) [cytosol] + H+ [cytosol] + Phosphate [cytosol]. Glucan transport via ATP transporter, no gene assigned.
- ATP [cytosol] + L-Glutamate [extracellular space] + H2O [cytosol] -> ADP [cytosol] + L-Glutamate [cytosol] + H+ [cytosol] + Phosphate [cytosol]. L-glutamate transport via ABC system (EC 3.6.3.21), encoded by k141_1500_15 or k141_1523_25 or k141_2976_8 or k141_3097_7 or k141_479_66.
- L-Glutamate [extracellular space] + Sodium [extracellular space] -> L-Glutamate [cytosol] + Sodium [cytosol]. Na+/glutamate symport, encoded by k141_3097_15.
- ATP [cytosol] + Glycine betaine [extracellular space] + H2O [cytosol] -> ADP [cytosol] + Glycine betaine [cytosol] + H+ [cytosol] + Phosphate [cytosol]. Glycine betaine transport via ABC system, encoded by k141_1963_2 or (k141_1963_2 and k141_1963_3) or (k141_1963_2 and k141_1983_45) or (k141_1963_2 and k141_1963_3 and k141_1963_4).
- ATP [cytosol] + Gly-Cys [extracellular space] + H2O [cytosol] -> ADP [cytosol] + Gly-Cys [cytosol] + Phosphate [cytosol]. Gly-Cys ABC transporters, encoded by k141_3174_13.
- ATP [cytosol] + Gly-Gln [extracellular space] + H2O [cytosol] -> ADP [cytosol] + Gly-Gln [cytosol] + H+ [cytosol] + Phosphate [cytosol]. Dipeptide transport via ABC system gly-gln, encoded by k141_3174_13.
- ATP [cytosol] + Glycine-glycine-glutamine tripeptide [extracellular space] + H2O [cytosol] -> ADP [cytosol] + Glycine-glycine-glutamine tripeptide [cytosol] + H+ [cytosol] + Phosphate [cytosol]. Tripeptide transport, encoded by k141_3174_13.
- ATP [cytosol] + Gly-Leu [extracellular space] + H2O [cytosol] -> ADP [cytosol] + Gly-Leu [cytosol] + Phosphate [cytosol]. Gly-Leu ABC transporters, encoded by k141_3174_13.
- ATP [cytosol] + Gly-Met [extracellular space] + H2O [cytosol] -> ADP [cytosol] + Gly-Met [cytosol] + H+ [cytosol] + Phosphate [cytosol]. Dipeptide transport via ABC system gly-met, encoded by k141_3174_13.
- ATP [cytosol] + Gly-Phe [extracellular space] + H2O [cytosol] -> ADP [cytosol] + Gly-Phe [cytosol] + Phosphate [cytosol]. Gly-Phe ABC transporters, encoded by k141_3174_13.
- ATP [cytosol] + Gly-Tyr [extracellular space] + H2O [cytosol] -> ADP [cytosol] + Gly-Tyr [cytosol] + Phosphate [cytosol]. Gly-Try ABC transporters, encoded by k141_3174_13.
- ATP [cytosol] + Glycine [periplasm] + H2O [cytosol] -> ADP [cytosol] + Glycine [cytosol] + H+ [cytosol] + Phosphate [cytosol]. Glycine transport via ABC system, encoded by k141_3097_33 or k141_479_66.
- ATP [cytosol] + Reduced glutathione [extracellular space] + H2O [cytosol] -> ADP [cytosol] + Reduced glutathione [cytosol] + H+ [cytosol] + Phosphate [cytosol]. Glutathione transport, encoded by k141_479_66.
- Hydrogen sulfide [cytosol] <-> Hydrogen sulfide [extracellular space]. H2s transport (diffusion), spontaneous (no gene).
- ATP [cytosol] + H2O [cytosol] + Bicarbonate [extracellular space] -> ADP [cytosol] + H+ [cytosol] + Bicarbonate [cytosol] + Phosphate [cytosol]. Bicarbonate transport via ABC, encoded by k141_27_5.
- ATP [cytosol] + H2O [cytosol] + Protoheme [extracellular space] -> ADP [cytosol] + H+ [cytosol] + Protoheme [cytosol] + Phosphate [cytosol]. Heme transport via ABC system (EC 3.6.3.41), encoded by k141_1862_40.
- ATP [cytosol] + H2O [cytosol] + L-Histidine [extracellular space] -> ADP [cytosol] + H+ [cytosol] + L-Histidine [cytosol] + Phosphate [cytosol]. L-histidine transport via ABC system (EC 3.6.3.21), encoded by k141_1500_15 or k141_2620_2 or k141_3097_7 or k141_479_66.
- 4-Amino-5-hydroxymethyl-2-methylpyrimidine [extracellular space] + ATP [cytosol] + H2O [cytosol] -> 4-Amino-5-hydroxymethyl-2-methylpyrimidine [cytosol] + ADP [cytosol] + H+ [cytosol] + Phosphate [cytosol]. Hydroxymethl pyrimidine phosphate ABC transport, encoded by k141_1963_12.
- Sodium [extracellular space] + Succinate [extracellular space] -> Sodium [cytosol] + Succinate [cytosol]. Na+/succinate symporter, encoded by k141_3174_55.
- 4-Hydroxyphenylacetate [extracellular space] + H+ [extracellular space] -> 4-Hydroxyphenylacetate [cytosol] + H+ [cytosol]. Ydroxyphenylacetate transport in via proton symporter, no gene assigned.
- ATP [cytosol] + H2O [cytosol] + L-Isoleucine [extracellular space] -> ADP [cytosol] + H+ [cytosol] + L-Isoleucine [cytosol] + Phosphate [cytosol]. L-isoleucine transport via ABC system, encoded by k141_1500_15 or k141_2976_6 or k141_3097_7 or k141_479_66.
- ATP [cytosol] + H2O [cytosol] + Myo-Inositol [extracellular space] -> ADP [cytosol] + H+ [cytosol] + Myo-Inositol [cytosol] + Phosphate [cytosol]. Inositol transport in via ABC transport, encoded by k141_1510_181.
- H+ [extracellular space] + Myo-Inositol [extracellular space] -> H+ [cytosol] + Myo-Inositol [cytosol]. Inositol transport in via proton symport, encoded by k141_2152_150.
- L-Cysteate [extracellular space] + ATP [cytosol] + H2O [cytosol] -> L-Cysteate [cytosol] + ADP [cytosol] + H+ [cytosol] + Phosphate [cytosol]. Cysteate transport via ABC system, encoded by k141_1510_12.
- ATP [cytosol] + H2O [cytosol] + L-Leucine [extracellular space] -> ADP [cytosol] + H+ [cytosol] + L-Leucine [cytosol] + Phosphate [cytosol]. L-leucine transport via ABC system, encoded by k141_1500_15 or k141_2976_6 or k141_3097_7 or k141_479_66.
- ATP [cytosol] + H2O [cytosol] + Laminaribiose [extracellular space] -> ADP [cytosol] + H+ [cytosol] + Laminaribiose [cytosol] + Phosphate [cytosol]. Laminoribiose transport via ABC-transporter, no gene assigned.
- ATP [cytosol] + H2O [cytosol] + Lysine-glutamine-glycine tripeptide [extracellular space] -> ADP [cytosol] + H+ [cytosol] + Lysine-glutamine-glycine tripeptide [cytosol] + Phosphate [cytosol]. Tripeptide transport, encoded by k141_3174_13.
- ATP [cytosol] + H2O [cytosol] + Maltohexaose [extracellular space] -> ADP [cytosol] + H+ [cytosol] + Maltohexaose [cytosol] + Phosphate [cytosol]. Maltohexaose transport via ABC system, encoded by k141_3352_76.
- ATP [cytosol] + H2O [cytosol] + Maltotriose [extracellular space] -> ADP [cytosol] + H+ [cytosol] + Maltotriose [cytosol] + Phosphate [cytosol]. Maltotriose transport via ABC system (EC 3.6.3), encoded by k141_3352_76.
- ATP [cytosol] + H2O [cytosol] + Maltose [extracellular space] -> ADP [cytosol] + H+ [cytosol] + Maltose [cytosol] + Phosphate [cytosol]. Maltose transport via ABC system (EC 3.6.3.19), encoded by k141_3352_76.
- D-Malate [extracellular space] <-> D-Malate [cytosol]. D-Malate transport (transport mechanism unknown - evidence from biolog data), no gene assigned.
- H+ [extracellular space] + L-Malate [extracellular space] -> H+ [cytosol] + L-Malate [cytosol]. L malate reversible transport via proton symport, encoded by k141_1864_37.
- L-Malate [extracellular space] + Sodium [extracellular space] -> L-Malate [cytosol] + Sodium [cytosol]. Namalate symporter, encoded by k141_3174_55.
- ATP [cytosol] + H2O [cytosol] + Mannotetraose [extracellular space] -> ADP [cytosol] + H+ [cytosol] + Mannotetraose [cytosol] + Phosphate [cytosol]. Mannotetraose transport via ABC transporter, no gene assigned.
- ATP [cytosol] + H2O [cytosol] + L methionine R oxide [extracellular space] -> ADP [cytosol] + H+ [cytosol] + L methionine R oxide [cytosol] + Phosphate [cytosol]. L methionine R oxide transport via ABC system, encoded by k141_1963_2 or k141_606_140.
- ATP [cytosol] + H2O [cytosol] + L Methionine S oxide [extracellular space] -> ADP [cytosol] + H+ [cytosol] + L Methionine S oxide [cytosol] + Phosphate [cytosol]. L methionine S oxide transport via ABC system, encoded by k141_1963_2 or k141_606_140.
- ATP [cytosol] + H2O [cytosol] + L-Methionine [extracellular space] -> ADP [cytosol] + H+ [cytosol] + L-Methionine [cytosol] + Phosphate [cytosol]. L-methionine transport via ABC system, encoded by k141_1500_15 or k141_1963_2 or k141_1983_45 or k141_3097_7 or k141_479_66 or k141_606_140.
- Fumarate [extracellular space] + Sodium [extracellular space] -> Fumarate [cytosol] + Sodium [cytosol]. Na+/fumarate symporter, encoded by k141_3174_55.
- ATP [cytosol] + H2O [cytosol] + Methanesulfonate [extracellular space] -> ADP [cytosol] + H+ [cytosol] + Methanesulfonate [cytosol] + Phosphate [cytosol]. Methanesulfonate transport via ABC system, encoded by k141_1510_12.
- 4 H+ [cytosol] + Sodium [cytosol] + NADH [cytosol] + Ubiquinone-8 [cytosol] -> 3 H+ [periplasm] + Sodium [periplasm] + NAD+ [cytosol] + Ubiquinol-8 [cytosol]. NADH: quinone oxidoreductas, NQR-type, encoded by k141_1510_41 and k141_1510_42 and k141_1510_44 and k141_1510_45 and k141_1510_46.
- Potassium [periplasm] + Sodium [periplasm] -> Potassium [cytosol] + Sodium [cytosol]. Potassium/sodium symport system (periplasm), encoded by k141_3008_78.
- Potassium [extracellular space] <-> Potassium [cytosol]. Potassium transport via uniport (facilitated diffusion), encoded by k141_3008_143 or k141_336_82.
- Potassium [cytosol] + Sodium [extracellular space] -> Potassium [extracellular space] + Sodium [cytosol]. NAKtr, encoded by k141_709_12.
- ATP [cytosol] + H2O [cytosol] + Potassium [extracellular space] -> ADP [cytosol] + H+ [cytosol] + Potassium [cytosol] + Phosphate [cytosol]. Potassium ABC transporter (EC 3.6.3.10, 3.6.3.12), encoded by k141_1853_3 or k141_1853_4 or k141_2152_47 or (k141_1853_3 and k141_1853_4 and k141_1853_5) or (k141_1853_3 and k141_1853_5 and k141_3008_150) or (k141_1853_4 and k141_1853_5 and k141_3008_151).
- 2 H+ [extracellular space] + Sodium [cytosol] -> 2 H+ [cytosol] + Sodium [extracellular space]. Sodium proton antiporter (H:NA is 2), encoded by k141_1523_23 or k141_580_63 or (k141_1523_23 and k141_3344_29).
- H+ [periplasm] + Ammonium [periplasm] -> H+ [cytosol] + Ammonium [cytosol]. Ammonia ireversible transport (periplasm), encoded by k141_3174_50.
- H+ [periplasm] + Octadecenoate (n-C18:1) [periplasm] -> H+ [cytosol] + Octadecenoate (n-C18:1) [cytosol]. Octadecenoate transport via proton symport, no gene assigned.
- Oxalate [extracellular space] <-> Oxalate [cytosol]. OXAt_1, no gene assigned.
- Phenylethyl alcohol [cytosol] <-> Phenylethyl alcohol [extracellular space]. Phenylethylalcohol transport, no gene assigned.
- Pimelate [extracellular space] -> Pimelate [cytosol]. PIMEtr, no gene assigned.
- ATP [cytosol] + H2O [cytosol] + Phosphate [extracellular space] -> ADP [cytosol] + H+ [cytosol] + 2 Phosphate [cytosol]. Phosphate transport via ABC system (EC 3.6.3.27), encoded by k141_1983_12 or k141_1983_13 or k141_1983_14 or k141_1983_15 or (k141_1983_12 and k141_1983_13) or (k141_1983_12 and k141_1983_14) or (k141_1983_12 and k141_1983_13 and k141_1983_14) or (k141_1983_12 and k141_1983_13 and k141_1983_15) or (k141_1983_12 and k141_1983_14 and k141_1983_15) or (k141_1983_12 and k141_1983_13 and k141_1983_14 and k141_1983_15).
- 3 Sodium [extracellular space] + Phosphate [extracellular space] -> 3 Sodium [cytosol] + Phosphate [cytosol]. Phosphate transport in/out via three Na+ symporter, encoded by k141_479_44.
- H2O [cytosol] + Sodium [cytosol] + Diphosphate [cytosol] -> H+ [cytosol] + Sodium [extracellular space] + 2 Phosphate [cytosol]. Inorganic diphosphatase (sodium translocation), encoded by k141_606_144.
- Propanoyl phosphate [extracellular space] <-> Propanoyl phosphate [cytosol]. Propanoyl phosphate transport (transport mechanism unknown - evidence from biolog data), no gene assigned.
- ATP [cytosol] + H2O [cytosol] + Diphosphate [extracellular space] -> ADP [cytosol] + H+ [cytosol] + Phosphate [cytosol] + Diphosphate [cytosol]. Diphosphate transport in via ABC system, encoded by k141_1983_12 and k141_1983_14 and k141_1983_15.
- ATP [cytosol] + H2O [cytosol] + L-Proline [extracellular space] -> ADP [cytosol] + H+ [cytosol] + Phosphate [cytosol] + L-Proline [cytosol]. L-proline transport via ABC system, encoded by k141_1001_2 or k141_1500_15 or k141_3097_7 or k141_479_66 or (k141_1963_2 and k141_1963_3) or (k141_1963_2 and k141_1963_3 and k141_1963_4).
- ATP [cytosol] + H2O [cytosol] + Putrescine [extracellular space] -> ADP [cytosol] + H+ [cytosol] + Phosphate [cytosol] + Putrescine [cytosol]. Putrescine transport via ABC system (EC 3.6.3.31), encoded by k141_2890_1 or (k141_2890_1 and k141_3352_77) or (k141_1321_2 and k141_2890_1 and k141_3352_78) or (k141_2890_1 and k141_3352_78 and k141_3352_79) or (k141_2890_1 and k141_3352_77 and k141_3352_78 and k141_3352_79).
- Agmatine [periplasm] + Putrescine [cytosol] <-> Agmatine [cytosol] + Putrescine [periplasm]. Agmatine/putrescine antiporter (periplasm), no gene assigned.
- H+ [extracellular space] + Raffinose [extracellular space] -> H+ [cytosol] + Raffinose [cytosol]. Raffinose transport in via proton symport, no gene assigned.
- Salicylate [extracellular space] <-> Salicylate [cytosol]. SALCt, no gene assigned.
- ATP [cytosol] + H2O [cytosol] + Serine-glutamine-glycine tripeptide [extracellular space] -> ADP [cytosol] + H+ [cytosol] + Phosphate [cytosol] + Serine-glutamine-glycine tripeptide [cytosol]. Tripeptide transport, encoded by k141_3174_13.
- ATP [cytosol] + H2O [cytosol] + L-Serine [periplasm] -> ADP [cytosol] + H+ [cytosol] + Phosphate [cytosol] + L-Serine [cytosol]. L-serine transport via ABC system (periplasm), encoded by k141_3097_33.
- H+ [extracellular space] + Shikimate [extracellular space] -> H+ [cytosol] + Shikimate [cytosol]. SKMt2, no gene assigned.
- ATP [cytosol] + H2O [cytosol] + Iron bound extracellular staphyloferrin B [extracellular space] -> ADP [cytosol] + Fe2+ [cytosol] + H+ [cytosol] + Phosphate [cytosol] + Staphyloferrin B [cytosol]. Siderophore Mediated Iron Acquisition: Staphyloferrin A transport via ABC, encoded by k141_636_153.
- Staphyloferrin B [cytosol] -> Staphyloferrin B [extracellular space]. STFRNBt, no gene assigned.
- ATP [cytosol] + H2O [cytosol] + Iron bound extracellular staphyloferrin A [extracellular space] -> ADP [cytosol] + Fe2+ [cytosol] + H+ [cytosol] + Phosphate [cytosol] + Staphyloferrin A [cytosol]. Siderophore Mediated Iron Acquisition: Staphyloferrin B transport via ABC, encoded by k141_1862_40 and k141_636_153.
- ATP [cytosol] + H2O [cytosol] + Staphyloferrin A [cytosol] -> ADP [cytosol] + H+ [cytosol] + Phosphate [cytosol] + Staphyloferrin A [extracellular space]. Siderophore Mediated Iron Acquisition: Staphyloferrin A export, encoded by k141_636_153.
- H+ [extracellular space] + Sulfate [extracellular space] -> H+ [cytosol] + Sulfate [cytosol]. Sulfate transport in via proton symport, encoded by k141_1739_35.
- ATP [cytosol] + H2O [cytosol] + Spermidine [extracellular space] -> ADP [cytosol] + H+ [cytosol] + Phosphate [cytosol] + Spermidine [cytosol]. Spermidine transport via ABC system (EC 3.6.3.31), encoded by k141_2890_1 or k141_3352_78 or (k141_2890_1 and k141_3352_77) or (k141_1321_2 and k141_2890_1 and k141_3352_78) or (k141_2890_1 and k141_3352_78 and k141_3352_79) or (k141_2890_1 and k141_3352_77 and k141_3352_78 and k141_3352_79).
- ATP [cytosol] + H2O [cytosol] + Sulfate [extracellular space] -> ADP [cytosol] + H+ [cytosol] + Phosphate [cytosol] + Sulfate [cytosol]. Sulfate transport via ABC system (EC 3.6.3.25), encoded by k141_1739_35 or k141_2620_2 or k141_3352_76.
- Sulfur [extracellular space] <-> Sulfur [cytosol]. Sulfur diffusion, spontaneous (no gene).
- D-tartrate [extracellular space] <-> D-tartrate [cytosol]. D-tartrate transport (transport mechanism unknown - evidence from biolog data), no gene assigned.
- ATP [cytosol] + H2O [cytosol] + Taurine [extracellular space] -> ADP [cytosol] + H+ [cytosol] + Phosphate [cytosol] + Taurine [cytosol]. Taurine transport via ABC system (EC 3.6.3.36), encoded by k141_1510_12.
- ATP [cytosol] + H2O [cytosol] + Thiamin [extracellular space] -> ADP [cytosol] + H+ [cytosol] + Phosphate [cytosol] + Thiamin [cytosol]. Thiamine transport via ABC system, encoded by k141_1963_12.
- ATP [cytosol] + H2O [cytosol] + Thiosulfate [extracellular space] -> ADP [cytosol] + H+ [cytosol] + Phosphate [cytosol] + Thiosulfate [cytosol]. Thiosulfate transport via ABC system (EC 3.6.3.25), encoded by k141_3352_76.
- Trithionate [extracellular space] -> Trithionate [periplasm]. Trithionate transport, no gene assigned.
- H+ [extracellular space] + Urate [extracellular space] -> H+ [cytosol] + Urate [cytosol]. Urate permease, encoded by k141_266_1 or k141_336_71.
- H+ [extracellular space] + Uracil [extracellular space] -> H+ [cytosol] + Uracil [cytosol]. Uracil transport in via proton symport, encoded by k141_266_1 or k141_336_71.
- ATP [cytosol] + H2O [cytosol] + L-Valine [extracellular space] -> ADP [cytosol] + H+ [cytosol] + Phosphate [cytosol] + L-Valine [cytosol]. L-valine transport via ABC system, encoded by k141_1500_15 or k141_2976_6 or k141_3097_7 or k141_479_66.
- H+ [extracellular space] + Xanthine [extracellular space] -> H+ [cytosol] + Xanthine [cytosol]. Xanthine transport in via proton symport, encoded by k141_266_1 or k141_336_71.
- ATP [cytosol] + H2O [cytosol] + Xylotriose [extracellular space] -> ADP [cytosol] + H+ [cytosol] + Phosphate [cytosol] + Xylotriose [cytosol]. Xylotriose ABC transport, encoded by k141_27_5.
- ATP [cytosol] + H2O [cytosol] + Xylan (4 backbone units, 1 glcur side chain) [extracellular space] -> ADP [cytosol] + H+ [cytosol] + Phosphate [cytosol] + Xylan (4 backbone units, 1 glcur side chain) [cytosol]. Oligo-xylan ABC transport, encoded by k141_27_5.
- ATP [cytosol] + H2O [cytosol] + Xylobiose [extracellular space] -> ADP [cytosol] + H+ [cytosol] + Phosphate [cytosol] + Xylobiose [cytosol]. Xylobiose ABC transport, encoded by k141_27_5.
- ATP [cytosol] + H2O [cytosol] + D-Xylose [extracellular space] -> ADP [cytosol] + H+ [cytosol] + Phosphate [cytosol] + D-Xylose [cytosol]. D-xylose transport via ABC system, encoded by k141_27_5 or k141_3174_30.
- H+ [extracellular space] + D-Xylose [extracellular space] -> H+ [cytosol] + D-Xylose [cytosol]. D-xylose transport in via proton symport, encoded by k141_2078_6 or k141_2152_150.
- ATP [cytosol] + H2O [cytosol] + Zinc [extracellular space] -> ADP [cytosol] + H+ [cytosol] + Phosphate [cytosol] + Zinc [cytosol]. Zinc transport via ABC system (EC 3.6.3.5), encoded by k141_1001_2 or k141_243_21 or k141_479_55 or (k141_1001_1 and k141_1001_2) or (k141_1001_2 and k141_2277_33).
- Folate [extracellular space] -> Folate [cytosol]. Facilitated diffusion, no gene assigned.
- R Acetoin [extracellular space] + ATP [cytosol] + H2O [cytosol] -> R Acetoin [cytosol] + ADP [cytosol] + H+ [cytosol] + Phosphate [cytosol]. Acetoin transport via ABC system, encoded by k141_3097_7 or (k141_1510_181 and k141_3097_7).
- R Acetoin [cytosol] + ATP [cytosol] + H2O [cytosol] -> R Acetoin [extracellular space] + ADP [cytosol] + H+ [cytosol] + Phosphate [cytosol]. Acetoin efflux  via ABC system, encoded by k141_1510_181 and k141_3097_7.
- Co2+ [cytosol] <-> Co2+ [extracellular space]. Cobalt (Co+2) transport via diffusion (extracellular to cytoplasm), encoded by k141_3008_95 or k141_606_147.
- ATP [cytosol] + Co2+ [extracellular space] + H2O [cytosol] -> ADP [cytosol] + Co2+ [cytosol] + H+ [cytosol] + Phosphate [cytosol]. Cobalt transport via ABC system, encoded by k141_1510_12 or k141_1614_36.
- ATP [cytosol] + Copper [extracellular space] + H2O [cytosol] -> ADP [cytosol] + Copper [cytosol] + H+ [cytosol] + Phosphate [cytosol]. Copper transport via ABC system (EC 3.6.3.4), encoded by k141_483_33.
- ATP [cytosol] + Copper [cytosol] + H2O [cytosol] -> ADP [cytosol] + Copper [extracellular space] + H+ [cytosol] + Phosphate [cytosol]. Copper export via ATPase (EC 3.6.3.4), encoded by k141_1510_60 or k141_483_33.
- L-Lactate [extracellular space] <-> L-Lactate [cytosol]. LACLt2, encoded by k141_1501_46.
- 2 H+ [extracellular space] + L-Lactate [cytosol] + L-Malate [extracellular space] + Sodium [cytosol] -> 2 H+ [cytosol] + L-Lactate [extracellular space] + L-Malate [cytosol] + Sodium [extracellular space]. Malate HNa lactate antiporter, encoded by k141_3344_29.
- ATP [cytosol] + H2O [cytosol] + D-Methionine [extracellular space] -> ADP [cytosol] + H+ [cytosol] + D-Methionine [cytosol] + Phosphate [cytosol]. D-methionine transport via ABC system, encoded by k141_1963_2 or k141_1983_45 or k141_3097_7 or k141_606_140 or (k141_1963_3 and k141_1983_45).
- H+ [extracellular space] + D-Methionine [cytosol] -> H+ [cytosol] + D-Methionine [extracellular space]. Methionine antiporter, encoded by k141_3352_87.
- ATP [cytosol] + H2O [cytosol] + Magnesium [extracellular space] -> ADP [cytosol] + H+ [cytosol] + Magnesium [cytosol] + Phosphate [cytosol]. Magnesium transport via ABC system (EC 3.6.3.2), encoded by k141_606_147.
- Magnesium [cytosol] <-> Magnesium [extracellular space]. Magnesium transport in/out via permease (no H+), encoded by k141_3008_95 or k141_336_80 or k141_580_81 or k141_606_147.
- ATP [cytosol] + H2O [cytosol] + Manganese [extracellular space] -> ADP [cytosol] + H+ [cytosol] + Manganese [cytosol] + Phosphate [cytosol]. Manganese transport via ABC system (EC 3.6.3.35), encoded by k141_1001_2 or k141_1963_12 or (k141_1001_2 and k141_2277_33) or (k141_2277_33 and k141_243_21).
- 2 H+ [extracellular space] + Manganese [cytosol] -> 2 H+ [cytosol] + Manganese [extracellular space]. Mn2t, encoded by k141_967_39.
- H+ [extracellular space] + Manganese [extracellular space] -> H+ [cytosol] + Manganese [cytosol]. Manganese transport in via proton symport, encoded by k141_967_39.
- ATP [cytosol] + H2O [cytosol] + Molybdate [extracellular space] -> ADP [cytosol] + H+ [cytosol] + Molybdate [cytosol] + Phosphate [cytosol]. Molybdate transport via ABC system (EC 3.6.3.29), encoded by k141_1614_44 or (k141_3352_78 and k141_709_49).
- ATP [cytosol] + H2O [cytosol] + Molybdate [cytosol] -> ADP [cytosol] + H+ [cytosol] + Molybdate [extracellular space] + Phosphate [cytosol]. T06232b (EC 3.6.3.29), encoded by k141_3352_78 and k141_709_49.
- ATP [cytosol] + H2O [cytosol] + Nickel [extracellular space] -> ADP [cytosol] + H+ [cytosol] + Nickel [cytosol] + Phosphate [cytosol]. Nickel transport via ABC system (EC 3.6.3.24), encoded by k141_1983_45 or k141_555_2.
- Nickel [cytosol] <-> Nickel [extracellular space]. Nickel transport in/out via permease(noH+), encoded by k141_3008_95.
- ATP [cytosol] + H2O [cytosol] + D-Ribose [extracellular space] -> ADP [cytosol] + H+ [cytosol] + Phosphate [cytosol] + D-Ribose [cytosol]. D-ribose transport via ABC system (EC 3.6.3.17), encoded by k141_3174_30 or k141_606_140 or k141_709_49.
- ATP [cytosol] + H2O [cytosol] + D-Ribose [cytosol] -> ADP [cytosol] + H+ [cytosol] + Phosphate [cytosol] + D-Ribose [extracellular space]. D ribose transport out via ABC system, encoded by k141_606_140.